AGORA2 Salmonella enterica subsp enterica serovar Enteritidis str 629164 26: Arginine and proline metabolism
Organism: Salmonella enterica subsp enterica serovar Enteritidis str 629164 26
33 reactions and 32 genes.

1. 5-deoxyadenosine nuclosidase (5DOAN)
   5-Deoxyadenosine + H2O -> 5-deoxyribose + Adenine  (cytosol)

2. acetylornithine transaminase (ACOTA), EC 2.6.1.11
   N(2)-acetyl-L-ornithine + 2-Oxoglutarate <-> 2-acetamido-5-oxopentanoate + L-glutamate  (cytosol)
   Genes: 910416.3.3194_7.peg

3. glutamate 5-kinase (GLU5K), EC 2.7.2.11
   ATP + L-glutamate -> ADP + L-Glutamate 5-phosphate  (cytosol)
   Genes: 910416.3.3389.peg

4. Glutamate-5-semialdehyde dehydrogenase, reversible (G5SDr), EC 1.2.1.41
   L-Glutamate 5-phosphate + H+ + NADPH <-> L-Glutamate 5-semialdehyde + NADP+ + phosphate  (cytosol)
   Genes: 910416.3.3390.peg

5. ornithine transacetylase (ORNTAC), EC 2.3.1.35
   N(2)-acetyl-L-ornithine + L-glutamate <-> N-acetyl-L-glutamate(2-) + Ornithine  (cytosol)
   Genes: 910416.3.3195.peg

6. acetylglutamate kinase (ACGK), EC 2.7.2.8
   N-acetyl-L-glutamate(2-) + ATP -> N-acetyl-L-gamma-glutamyl phosphate(3-) + ADP  (cytosol)
   Genes: SEEE6426_RS38255

7. Adenosylmethionine Decarboxylase (ADMDC), EC 4.1.1.50
   S-Adenosyl-L-methionine + H+ -> S-Adenosylmethioninamine + CO2  (cytosol)
   Genes: SEEE6426_RS32185

8. allophanate hydrolase (ALPHNH), EC 3.5.1.54
   Allophanate + H2O + 3 H+ -> 2 CO2 + 2 Ammonium  (cytosol)
   Genes: SEEE6426_RS41040 and SEEE6426_RS41045

9. amidase (AMID), EC 3.5.1.4
   4-Guanidinobutanamide + H2O -> 4-Guanidinobutanoate + Ammonium  (cytosol)
   Genes: SEEE6426_RS39080 or SEEE6426_RS40635

10. amidase (AMID2), EC 3.5.1.4
   H2O + 2-Phenylacetamide -> Ammonium + phenylacetate  (cytosol)
   Genes: SEEE6426_RS40635 or SEEE6426_RS39080

11. amidase (AMID4), EC 3.5.1.4
   Acetamide + H2O -> Acetate + Ammonium  (cytosol)
   Genes: SEEE6426_RS40635 or SEEE6426_RS39080

12. amidase (AMID5), EC 3.5.1.4
   Acrylamide + H2O -> acrylate + Ammonium  (cytosol)
   Genes: SEEE6426_RS39080 or SEEE6426_RS40635

13. Arginine deiminase (ARGDA), EC 3.5.3.6
   L-arginine + H2O -> L-citrulline + Ammonium  (cytosol)
   Genes: SEEE6426_RS30170

14. arginine decarboxylase (ARGDC), EC 4.1.1.19
   L-arginine + H+ -> agmatinium(2+) + CO2  (cytosol)
   Genes: SEEE6426_RS29445 or SEEE6426_RS43560

15. agmatinase (AGMT), EC 3.5.3.11
   agmatinium(2+) + H2O -> Putrescine + Urea  (cytosol)
   Genes: SEEE6426_RS43515

16. Putrescine Transaminase (PTRCTA), EC 2.6.1.29
   2-Oxoglutarate + Putrescine -> 4-Aminobutanal + L-glutamate  (cytosol)
   Genes: SEEE6426_RS44210

17. Arginine succinyltransferase (AST), EC 2.3.1.109
   L-arginine + Succinyl-CoA -> CoA + H+ + N2-Succinyl-L-arginine  (cytosol)
   Genes: SEEE6426_RS28215

18. Succinylarginine dihydrolase (SADH), EC 2.6.1.69
   2 H2O + 2 H+ + N2-Succinyl-L-arginine -> CO2 + 2 Ammonium + N2-Succinyl-L-ornithine  (cytosol)
   Genes: SEEE6426_RS28225

19. Succinylornithine transaminase (SOTA), EC 2.6.1.81
   2-Oxoglutarate + N2-Succinyl-L-ornithine -> L-glutamate + N2-Succinyl-L-glutamate 5-semialdehyde  (cytosol)
   Genes: SEEE6426_RS28210

20. Succinylglutamic semialdehyde dehydrogenase (SGSAD), EC 1.2.1.71
   H2O + NAD+ + N2-Succinyl-L-glutamate 5-semialdehyde -> 2 H+ + NADH + N2-Succinyl-L-glutamate  (cytosol)
   Genes: SEEE6426_RS28220

21. Succinylglutamate desuccinylase (SGDS), EC 3.5.1.96
   H2O + N2-Succinyl-L-glutamate -> L-glutamate + Succinate  (cytosol)
   Genes: SEEE6426_RS28230

22. Carbamate kinase (CBMKr), EC 2.7.2.2
   ATP + CO2 + Ammonium <-> ADP + Carbamoyl phosphate + 2 H+  (cytosol)
   Genes: SEEE6426_RS40185 or SEEE6426_RS30165

23. L-Erythro-4-Hydroxyglutamate:2-Oxoglutarate Aminotransferase (EHGLAT), EC 2.6.1.1
   2-Oxoglutarate + erythro-4-hydroxy-L-glutamate(1-) -> 4-hydroxy-2-oxoglutarate(2-) + L-glutamate  (cytosol)
   Genes: SEEE6426_RS38340 or SEEE6426_RS36140

24. 2-dehydro-3-deoxy-phosphogluconate aldolase (DDPGA), EC 4.1.2.14
   4-hydroxy-2-oxoglutarate(2-) <-> glyoxylate + Pyruvate  (cytosol)
   Genes: (SEEE6426_RS35045 or SEEE6426_RS41995 or SEEE6426_RS30075) and SEEE6426_RS35045

25. methylthioadenosine nucleosidase (MTAN), EC 3.2.2.16
   5-Methylthioadenosine + H2O -> 5-Methylthio-D-ribose + Adenine  (cytosol)
   Genes: SEEE6426_RS31975 and SEEE6426_RS31975

26. L-ProlineNADP+ 5-oxidoreductase (P5CRyr), EC 1.5.1.2
   NADP+ + L-proline <-> 1-Pyrroline-5-carboxylate + 2 H+ + NADPH  (cytosol)
   Genes: SEEE6426_RS39470

27. L-ProlineNAD+ 5-Oxidoreductase (PRO1x), EC 1.5.1.2, 1.5.99.8
   NAD+ + L-proline -> 1-Pyrroline-5-carboxylate + 2 H+ + NADH  (cytosol)
   Genes: SEEE6426_RS39470

28. Proline Dehydrogenase (PROD2), EC 1.5.-.-, 1.5.99.8
   FAD + L-proline -> 1-Pyrroline-5-carboxylate + FADH2 + H+  (cytosol)
   Genes: SEEE6426_RS35740

29. Proline dehydrogenase (trans-4-Hydroxy-L-proline) (PROD3), EC 1.5.99.8
   trans-4-hydroxy-L-proline + FAD <-> L-1-Pyrroline-3-hydroxy-5-carboxylate + FADH2 + H+  (cytosol)
   Genes: SEEE6426_RS35740

30. Glutathionylspermidine amidase (GSPMDA), EC 3.5.1.78
   Glutathionylspermidine + H2O -> Reduced glutathione + Spermidine  (cytosol)
   Genes: SEEE6426_RS43815

31. Glutathionylspermidine synthetase (GSPMDS), EC 6.3.1.8
   ATP + Reduced glutathione + Spermidine -> ADP + Glutathionylspermidine + H+ + phosphate  (cytosol)
   Genes: SEEE6426_RS43815

32. Spermidine acetyltransferase (SPMDAT1), EC 2.3.1.57
   Acetyl-CoA + Spermidine -> N(1)-acetylspermidinium(2+) + CoA + H+  (cytosol)
   Genes: SEEE6426_RS32970

33. Spermidine acetyltransferase (N8) (SPMDAT2), EC 2.3.1.57, 2.6.1.29
   Acetyl-CoA + Spermidine -> CoA + H+ + N(8)-acetylspermidinium(2+)  (cytosol)
   Genes: SEEE6426_RS32970

Genes: SEEE6426_RS38255, 910416.3.3194_7.peg, SEEE6426_RS32185, SEEE6426_RS43515, SEEE6426_RS41040, SEEE6426_RS41045, SEEE6426_RS39080, SEEE6426_RS40635, SEEE6426_RS30170, SEEE6426_RS29445, SEEE6426_RS43560, SEEE6426_RS28215, SEEE6426_RS40185, SEEE6426_RS30165, SEEE6426_RS35045, SEEE6426_RS41995, SEEE6426_RS30075, SEEE6426_RS38340, SEEE6426_RS36140, 910416.3.3390.peg, 910416.3.3389.peg, SEEE6426_RS43815, SEEE6426_RS31975, 910416.3.3195.peg, SEEE6426_RS39470, SEEE6426_RS35740, SEEE6426_RS44210, SEEE6426_RS28225, SEEE6426_RS28230, SEEE6426_RS28220, SEEE6426_RS28210, SEEE6426_RS32970